# Cardiolipin Biosynthesis CL(13:0/a-15:0/21:0/23:0) (SMP0196546)

Organism: Homo sapiens
Category: Metabolite Pathway / Metabolic

## Description
Cardiolipin (CL) is an important component of the inner mitochondrial membrane where it constitutes about 20% of the total lipid composition. It is essential for the optimal function of numerous enzymes that are involved in mitochondrial energy metabolism (Wikipedia). Cardiolipin biosynthesis occurs mainly in the mitochondria, but there also exists an alternative synthesis route for CDP-diacylglycerol that takes place in the endoplasmic reticulum. This second route may supplement this pathway. All membrane-localized enzymes are coloured dark green in the image. First, dihydroxyacetone phosphate (or glycerone phosphate) from glycolysis is used by the cytosolic enzyme glycerol-3-phosphate dehydrogenase [NAD(+)] to synthesize sn-glycerol 3-phosphate. Second, the mitochondrial outer membrane enzyme glycerol-3-phosphate acyltransferase esterifies an acyl-group to the sn-1 position of sn-glycerol 3-phosphate to form 1-acyl-sn-glycerol 3-phosphate (lysophosphatidic acid or LPA). Third, the enzyme 1-acyl-sn-glycerol-3-phosphate acyltransferase converts LPA into phosphatidic acid (PA or 1,2-diacyl-sn-glycerol 3-phosphate) by esterifying an acyl-group to the sn-2 position of the glycerol backbone. PA is then transferred to the inner mitochondrial membrane to continue cardiolipin synthesis. Fourth, magnesium-dependent phosphatidate cytidylyltransferase catalyzes the conversion of PA into CDP-diacylglycerol. Fifth, CDP-diacylglycerol--glycerol-3-phosphate 3-phosphatidyltransferase synthesizes phosphatidylglycerophosphate (PGP). Sixth, phosphatidylglycerophosphatase and protein-tyrosine phosphatase dephosphorylates PGP to form phosphatidylglycerol (PG). Last, cardiolipin synthase catalyzes the synthesis of cardiolipin by transferring a phosphatidyl group from a second CDP-diacylglycerol to PG. It requires a divalent metal cation cofactor.

## References
PMID 16678169, PMID 21173190, PMID 22409430, PMID 18238778, PMID 16460752, PMID 24549054, PMID 7772607, PMID 14702039, PMID 17974005